One subsystem of SRR9220141.asm1 (Gibbons-Lab/2021_microbiome_course_data), a genome-scale metabolic model of an organism or community that the file does not name: 210 reactions and 199 genes (part 2 of 2).
The model file names no subsystems; reactions are grouped by the subsystem or pathway that their identifiers have in BiGG, VMH, KEGG or MetaCyc, so a group may be only a fragment of its pathway.

108. L-histidine transport via ABC system, EC 3.6.3.21
   ATP [cytosol] + H2O [cytosol] + L-Histidine [extracellular space] -> ADP [cytosol] + H+ [cytosol] + L-Histidine [cytosol] + Phosphate [cytosol]
   Genes: k141_11_18 or k141_127_15 or k141_180_23 or k141_180_24 or k141_71_26 or k141_96_34 or k141_96_35

109. Hydroxymethl pyrimidine phosphate ABC transport
   4-Amino-5-hydroxymethyl-2-methylpyrimidine [extracellular space] + ATP [cytosol] + H2O [cytosol] -> 4-Amino-5-hydroxymethyl-2-methylpyrimidine [cytosol] + ADP [cytosol] + H+ [cytosol] + Phosphate [cytosol]
   Genes: k141_63_8 or (k141_63_8 and k141_63_9)

110. Hydroquinone transport inout via proton symport
   H+ [extracellular space] + Hydroquinone [extracellular space] <-> H+ [cytosol] + Hydroquinone [cytosol]

111. Indoleacetaldehyde transport  extracellular
   Indole 3 acetaldehyde [cytosol] <-> Indole 3 acetaldehyde [extracellular space]

112. L-isoleucine transport via ABC system
   ATP [cytosol] + H2O [cytosol] + L-Isoleucine [extracellular space] -> ADP [cytosol] + H+ [cytosol] + L-Isoleucine [cytosol] + Phosphate [cytosol]
   Genes: k141_127_15 or k141_180_23 or k141_180_24 or k141_96_34 or k141_96_35 or (k141_140_4 and k141_140_5 and k141_140_6 and k141_140_7)

113. L isoleucine reversible transport via proton symport
   H+ [extracellular space] + L-Isoleucine [extracellular space] -> H+ [cytosol] + L-Isoleucine [cytosol]
   Genes: k141_71_17

114. Myo-Inositol transport (transport mechanism unknown - evidence from biolog data)
   Myo-Inositol [extracellular space] <-> Myo-Inositol [cytosol]

115. Inositol transport in via ABC transport
   ATP [cytosol] + H2O [cytosol] + Myo-Inositol [extracellular space] -> ADP [cytosol] + H+ [cytosol] + Myo-Inositol [cytosol] + Phosphate [cytosol]
   Genes: k141_124_43 and k141_20_1

116. Inosine transport in via proton symport
   H+ [extracellular space] + Inosine [extracellular space] -> H+ [cytosol] + Inosine [cytosol]
   Genes: k141_124_32

117. Potassium ABC transporter, EC 3.6.3.10, 3.6.3.12
   ATP [cytosol] + H2O [cytosol] + Potassium [extracellular space] -> ADP [cytosol] + H+ [cytosol] + Potassium [cytosol] + Phosphate [cytosol]
   Genes: k141_42_102

118. Potassium transport via uniport (facilitated diffusion)
   Potassium [extracellular space] <-> Potassium [cytosol]
   Genes: k141_167_2 or k141_60_6

119. Lactose transport via ABC system (import)
   ATP [cytosol] + H2O [cytosol] + Lactose [extracellular space] -> ADP [cytosol] + H+ [cytosol] + Lactose [cytosol] + Phosphate [cytosol]
   Genes: k141_146_44 or k141_42_127 or k141_42_128

120. Cysteate transport via ABC system
   L-Cysteate [extracellular space] + ATP [cytosol] + H2O [cytosol] -> L-Cysteate [cytosol] + ADP [cytosol] + H+ [cytosol] + Phosphate [cytosol]
   Genes: k141_42_13

121. L-leucine transport via ABC system
   ATP [cytosol] + H2O [cytosol] + L-Leucine [extracellular space] -> ADP [cytosol] + H+ [cytosol] + L-Leucine [cytosol] + Phosphate [cytosol]
   Genes: k141_127_15 or k141_180_23 or k141_180_24 or k141_96_34 or k141_96_35 or (k141_140_4 and k141_140_5 and k141_140_6 and k141_140_7)

122. L-leucine transport in via sodium symport
   L-Leucine [periplasm] + Sodium [periplasm] <-> L-Leucine [cytosol] + Sodium [cytosol]
   Genes: k141_71_17

123. L leucine reversible transport via proton symport
   H+ [extracellular space] + L-Leucine [extracellular space] -> H+ [cytosol] + L-Leucine [cytosol]
   Genes: k141_148_68 or k141_71_17

124. Lipoate transport via proton symport
   H+ [extracellular space] + Lipoate [extracellular space] -> H+ [cytosol] + Lipoate [cytosol]
   Genes: k141_122_12

125. Laminoribiose transport via ABC-transporter
   ATP [cytosol] + H2O [cytosol] + Laminaribiose [extracellular space] -> ADP [cytosol] + H+ [cytosol] + Laminaribiose [cytosol] + Phosphate [cytosol]
   Genes: k141_42_20

126. Tripeptide transport
   ATP [cytosol] + H2O [cytosol] + Lysine-glutamine-glycine tripeptide [extracellular space] -> ADP [cytosol] + H+ [cytosol] + Lysine-glutamine-glycine tripeptide [cytosol] + Phosphate [cytosol]
   Genes: k141_11_10

127. MALTHPabc
   ATP [cytosol] + H2O [cytosol] + Maltoheptaose [extracellular space] -> ADP [cytosol] + H+ [cytosol] + Maltoheptaose [cytosol] + Phosphate [cytosol]
   Genes: k141_20_1 and k141_42_20 and k141_42_21

128. Maltohexaose transport via ABC system
   ATP [cytosol] + H2O [cytosol] + Maltohexaose [extracellular space] -> ADP [cytosol] + H+ [cytosol] + Maltohexaose [cytosol] + Phosphate [cytosol]
   Genes: k141_124_43 and k141_124_44 and k141_124_45 and k141_20_1

129. Maltotriose transport via ABC system, EC 3.6.3
   ATP [cytosol] + H2O [cytosol] + Maltotriose [extracellular space] -> ADP [cytosol] + H+ [cytosol] + Maltotriose [cytosol] + Phosphate [cytosol]
   Genes: k141_42_20 or (k141_124_45 and k141_42_20) or (k141_124_43 and k141_124_44 and k141_124_45 and k141_20_1)

130. Maltose transport via ABC system, EC 3.6.3.19
   ATP [cytosol] + H2O [cytosol] + Maltose [extracellular space] -> ADP [cytosol] + H+ [cytosol] + Maltose [cytosol] + Phosphate [cytosol]
   Genes: k141_20_1 or k141_42_127 or k141_42_20 or (k141_124_44 and k141_42_127) or (k141_124_45 and k141_42_20) or (k141_42_127 and k141_42_128) or (k141_124_43 and k141_124_44 and k141_124_45) or (k141_20_1 and k141_42_127 and k141_42_128) or (k141_20_1 and k141_42_20 and k141_42_21)

131. Maltose transport via PEP:Pyr PTS
   Maltose [extracellular space] + Phosphoenolpyruvate [cytosol] -> Maltose 6'-phosphate [cytosol] + Pyruvate [cytosol]
   Genes: (k141_148_13 and k141_8_4) or (k141_96_53 and k141_96_54) or (k141_103_43 and k141_8_5 and k141_96_53 and k141_96_54)

132. Malate HNa lactate antiporter
   2 H+ [extracellular space] + L-Lactate [cytosol] + L-Malate [extracellular space] + Sodium [cytosol] -> 2 H+ [cytosol] + L-Lactate [extracellular space] + L-Malate [cytosol] + Sodium [extracellular space]
   Genes: k141_8_45

133. L malate reversible transport via proton symport
   H+ [extracellular space] + L-Malate [extracellular space] -> H+ [cytosol] + L-Malate [cytosol]
   Genes: k141_128_68

134. Namalate symporter
   L-Malate [extracellular space] + Sodium [extracellular space] -> L-Malate [cytosol] + Sodium [cytosol]
   Genes: k141_128_68

135. Mannobiose transport via ABC transporter
   ATP [cytosol] + H2O [cytosol] + Mannobiose (beta-1,4) [extracellular space] -> ADP [cytosol] + H+ [cytosol] + Mannobiose (beta-1,4) [cytosol] + Phosphate [cytosol]
   Genes: k141_177_34 or (k141_146_45 and k141_177_34)

136. Mannotriose transport via ABC transporter
   ATP [cytosol] + H2O [cytosol] + Mannotriose (beta-1,4) [extracellular space] -> ADP [cytosol] + H+ [cytosol] + Mannotriose (beta-1,4) [cytosol] + Phosphate [cytosol]
   Genes: k141_177_34

137. D-mannose transport via PEP:Pyr PTS
   D-Mannose [extracellular space] + Phosphoenolpyruvate [cytosol] -> D-Mannose 6-phosphate [cytosol] + Pyruvate [cytosol]
   Genes: k141_122_25 or (k141_182_5 and k141_29_15) or (k141_28_4 and k141_29_15) or (k141_122_25 and k141_122_27 and k141_20_9) or (k141_122_25 and k141_96_53 and k141_96_54) or (k141_122_26 and k141_96_53 and k141_96_54) or (k141_122_27 and k141_96_53 and k141_96_54) or (k141_153_8 and k141_20_10 and k141_20_9) or (k141_20_10 and k141_20_8 and k141_20_9) or (k141_29_15 and k141_96_53 and k141_96_54) or (k141_103_43 and k141_29_15 and k141_96_53 and k141_96_54) or (k141_153_7 and k141_153_8 and k141_20_10 and k141_20_9)

138. Melibiose transport via ABC system (import)
   ATP [cytosol] + H2O [cytosol] + Melibiose [extracellular space] -> ADP [cytosol] + H+ [cytosol] + Melibiose [cytosol] + Phosphate [cytosol]
   Genes: k141_42_20

139. L-Methionine S-oxide transport via ABC system
   ATP [cytosol] + H2O [cytosol] + L-Methionine Sulfoxide [extracellular space] -> ADP [cytosol] + H+ [cytosol] + L-Methionine Sulfoxide [cytosol] + Phosphate [cytosol]
   Genes: (k141_148_1 and k141_148_2) or (k141_148_2 and k141_8_43)

140. L-Methionine R-oxide transport via ABC system
   ATP [cytosol] + H2O [cytosol] + L-methionine-R-sulfoxide [extracellular space] -> ADP [cytosol] + H+ [cytosol] + L-methionine-R-sulfoxide [cytosol] + Phosphate [cytosol]
   Genes: (k141_148_1 and k141_148_2) or (k141_148_2 and k141_8_43)

141. L methionine R oxide transport via ABC system
   ATP [cytosol] + H2O [cytosol] + L methionine R oxide [extracellular space] -> ADP [cytosol] + H+ [cytosol] + L methionine R oxide [cytosol] + Phosphate [cytosol]
   Genes: (k141_11_18 and k141_71_26 and k141_96_35) or (k141_148_1 and k141_148_2 and k141_148_3)

142. L methionine S oxide transport via ABC system
   ATP [cytosol] + H2O [cytosol] + L Methionine S oxide [extracellular space] -> ADP [cytosol] + H+ [cytosol] + L Methionine S oxide [cytosol] + Phosphate [cytosol]
   Genes: (k141_11_18 and k141_71_26 and k141_96_35) or (k141_148_1 and k141_148_2 and k141_148_3)

143. L-methionine transport via ABC system
   ATP [cytosol] + H2O [cytosol] + L-Methionine [extracellular space] -> ADP [cytosol] + H+ [cytosol] + L-Methionine [cytosol] + Phosphate [cytosol]
   Genes: k141_127_15 or k141_180_23 or k141_180_24 or k141_96_34 or k141_96_35 or (k141_148_1 and k141_148_2) or (k141_148_1 and k141_8_42) or (k141_148_2 and k141_8_43) or (k141_8_41 and k141_8_42) or (k141_8_42 and k141_8_43) or (k141_11_18 and k141_71_26 and k141_96_35) or (k141_148_1 and k141_148_2 and k141_148_3) or (k141_148_1 and k141_148_2 and k141_8_41) or (k141_148_1 and k141_8_41 and k141_8_42) or (k141_148_2 and k141_8_41 and k141_8_43) or (k141_8_41 and k141_8_42 and k141_8_43)

144. D-Mannitol 1-phosphate transport (transport mechanism unknown - evidence from biolog data)
   D-Mannitol 1-phosphate [extracellular space] <-> D-Mannitol 1-phosphate [cytosol]

145. Mannitol transport via PEP:Pyr PTS
   D-Mannitol [extracellular space] + Phosphoenolpyruvate [cytosol] -> D-Mannitol 1-phosphate [cytosol] + Pyruvate [cytosol]
   Genes: (k141_96_53 and k141_96_54) or (k141_182_6 and k141_96_53 and k141_96_54)

146. Methanesulfonate transport via ABC system
   ATP [cytosol] + H2O [cytosol] + Methanesulfonate [extracellular space] -> ADP [cytosol] + H+ [cytosol] + Methanesulfonate [cytosol] + Phosphate [cytosol]
   Genes: k141_42_13

147. Potassium/sodium symport system (periplasm)
   Potassium [periplasm] + Sodium [periplasm] -> Potassium [cytosol] + Sodium [cytosol]
   Genes: k141_128_33

148. Sodium proton antiporter (H:NA is 2)
   2 H+ [extracellular space] + Sodium [cytosol] -> 2 H+ [cytosol] + Sodium [extracellular space]
   Genes: (k141_103_52 and k141_124_60) or (k141_124_60 and k141_8_45)

149. Nitrite transport in via proton symport, reversible
   H+ [extracellular space] + Nitrite [extracellular space] -> H+ [cytosol] + Nitrite [cytosol]
   Genes: k141_146_70

150. OXAt_1
   Oxalate [extracellular space] <-> Oxalate [cytosol]

151. L phenylalanine reversible transport via proton symport
   H+ [extracellular space] + L-Phenylalanine [extracellular space] -> H+ [cytosol] + L-Phenylalanine [cytosol]
   Genes: k141_71_19

152. Phosphate transport via ABC system, EC 3.6.3.27
   ATP [cytosol] + H2O [cytosol] + Phosphate [extracellular space] -> ADP [cytosol] + H+ [cytosol] + 2 Phosphate [cytosol]
   Genes: k141_33_23 or k141_33_24 or k141_33_25 or k141_33_27 or (k141_33_25 and k141_33_27) or (k141_33_24 and k141_33_25 and k141_33_27) or (k141_12_9 and k141_33_24 and k141_33_25 and k141_33_27) or (k141_33_23 and k141_33_24 and k141_33_25 and k141_33_27) or (k141_12_9 and k141_33_24 and k141_33_25 and k141_33_26 and k141_33_27)

153. Propanoyl phosphate transport (transport mechanism unknown - evidence from biolog data)
   Propanoyl phosphate [extracellular space] <-> Propanoyl phosphate [cytosol]

154. Diphosphate transport in via ABC system
   ATP [cytosol] + H2O [cytosol] + Diphosphate [extracellular space] -> ADP [cytosol] + H+ [cytosol] + Phosphate [cytosol] + Diphosphate [cytosol]
   Genes: k141_12_9 and k141_33_24 and k141_33_25 and k141_33_26 and k141_33_27

155. Tripeptide Opp3 transport
   ATP [cytosol] + H2O [cytosol] + Proline-histidine-glutamine tripeptide [extracellular space] -> ADP [cytosol] + H+ [cytosol] + Phosphate [cytosol] + Proline-histidine-glutamine tripeptide [cytosol]
   Genes: k141_180_31 and k141_180_33 and k141_180_34 and k141_180_35 and k141_180_36

156. L-proline transport via ABC system
   ATP [cytosol] + H2O [cytosol] + L-Proline [extracellular space] -> ADP [cytosol] + H+ [cytosol] + Phosphate [cytosol] + L-Proline [cytosol]
   Genes: k141_127_15 or k141_180_23 or k141_180_24 or k141_50_8 or k141_96_34 or k141_96_35 or (k141_103_4 and k141_42_18) or (k141_25_61 and k141_25_62) or (k141_42_17 and k141_42_18)

157. Putrescine transport via ABC system, EC 3.6.3.31
   ATP [cytosol] + H2O [cytosol] + Putrescine [extracellular space] -> ADP [cytosol] + H+ [cytosol] + Phosphate [cytosol] + Putrescine [cytosol]
   Genes: k141_129_26 or k141_20_1 or k141_26_2 or k141_74_13 or (k141_129_26 and k141_129_28 and k141_129_29) or (k141_129_26 and k141_129_29 and k141_140_25) or (k141_129_26 and k141_129_27 and k141_129_28 and k141_129_29)

158. Agmatine/putrescine antiporter (periplasm)
   Agmatine [periplasm] + Putrescine [cytosol] <-> Agmatine [cytosol] + Putrescine [periplasm]
   Genes: k141_39_3 or k141_6_16 or k141_71_19

159. Riboflavin transport in via proton symport
   H+ [extracellular space] + Riboflavin C17H20N4O6 [extracellular space] -> H+ [cytosol] + Riboflavin C17H20N4O6 [cytosol]
   Genes: k141_42_90 or (k141_146_30 and k141_146_31 and k141_146_32 and k141_42_90)

160. L-Rhamnose transport (transport mechanism unknown - evidence from biolog data)
   L-Rhamnose [extracellular space] <-> L-Rhamnose [cytosol]

161. L-rhamnose transport (ATP-dependent)
   ATP [cytosol] + H2O [cytosol] + L-Rhamnose [extracellular space] -> ADP [cytosol] + H+ [cytosol] + Phosphate [cytosol] + L-Rhamnose [cytosol]
   Genes: k141_146_41 and k141_180_34 and k141_180_36

162. Salicin transport via PEP:Pyr PTS
   Phosphoenolpyruvate [cytosol] + Salicin [extracellular space] -> Pyruvate [cytosol] + Salicin 6-phosphate [cytosol]
   Genes: (k141_33_54 and k141_96_53) or (k141_96_53 and k141_96_54) or (k141_8_14 and k141_96_53 and k141_96_54)

163. SALCt
   Salicylate [extracellular space] <-> Salicylate [cytosol]

164. Tripeptide transport
   ATP [cytosol] + H2O [cytosol] + Serine-glutamine-glycine tripeptide [extracellular space] -> ADP [cytosol] + H+ [cytosol] + Phosphate [cytosol] + Serine-glutamine-glycine tripeptide [cytosol]
   Genes: k141_11_10 or (k141_180_31 and k141_180_33 and k141_180_34 and k141_180_35 and k141_180_36)

165. L-serine transport via ABC system (periplasm)
   ATP [cytosol] + H2O [cytosol] + L-Serine [periplasm] -> ADP [cytosol] + H+ [cytosol] + Phosphate [cytosol] + L-Serine [cytosol]
   Genes: k141_140_4 and k141_140_5 and k141_140_6 and k141_140_7

166. L serine reversible transport via proton symport
   H+ [extracellular space] + L-Serine [extracellular space] -> H+ [cytosol] + L-Serine [cytosol]
   Genes: k141_6_16 or k141_71_19

167. Siderophore Mediated Iron Acquisition: Staphyloferrin A transport via ABC
   ATP [cytosol] + H2O [cytosol] + Iron bound extracellular staphyloferrin B [extracellular space] -> ADP [cytosol] + Fe2+ [cytosol] + H+ [cytosol] + Phosphate [cytosol] + Staphyloferrin B [cytosol]
   Genes: k141_121_6 and k141_121_8

168. STFRNBt
   Staphyloferrin B [cytosol] -> Staphyloferrin B [extracellular space]
   Genes: k141_180_17

169. Siderophore Mediated Iron Acquisition: Staphyloferrin B transport via ABC
   ATP [cytosol] + H2O [cytosol] + Iron bound extracellular staphyloferrin A [extracellular space] -> ADP [cytosol] + Fe2+ [cytosol] + H+ [cytosol] + Phosphate [cytosol] + Staphyloferrin A [cytosol]
   Genes: k141_121_7 and k141_121_8 and k141_146_55

170. Siderophore Mediated Iron Acquisition: Staphyloferrin A export
   ATP [cytosol] + H2O [cytosol] + Staphyloferrin A [cytosol] -> ADP [cytosol] + H+ [cytosol] + Phosphate [cytosol] + Staphyloferrin A [extracellular space]
   Genes: k141_121_6 and k141_121_8

171. Sulfate transport in via proton symport
   H+ [extracellular space] + Sulfate [extracellular space] -> H+ [cytosol] + Sulfate [cytosol]
   Genes: k141_122_17

172. Spermidine transport via ABC system, EC 3.6.3.31
   ATP [cytosol] + H2O [cytosol] + Spermidine [extracellular space] -> ADP [cytosol] + H+ [cytosol] + Phosphate [cytosol] + Spermidine [cytosol]
   Genes: k141_129_26 or k141_129_28 or (k141_129_26 and k141_129_28 and k141_129_29) or (k141_129_26 and k141_129_29 and k141_140_25) or (k141_129_26 and k141_129_27 and k141_129_28 and k141_129_29)

173. Sucrose ABC transporter (periplasm)
   ATP [cytosol] + H2O [cytosol] + Sucrose [periplasm] -> ADP [cytosol] + H+ [cytosol] + Phosphate [cytosol] + Sucrose [cytosol]
   Genes: k141_20_1 and k141_42_20

174. Sucrose transport via PEP:Pyr PTS
   Phosphoenolpyruvate [cytosol] + Sucrose [extracellular space] -> Pyruvate [cytosol] + Sucrose 6-phosphate [cytosol]
   Genes: k141_71_9 or (k141_96_53 and k141_96_54) or (k141_167_8 and k141_96_53 and k141_96_54) or (k141_71_9 and k141_96_53 and k141_96_54)

175. Sulfate transport via ABC system, EC 3.6.3.25
   ATP [cytosol] + H2O [cytosol] + Sulfate [extracellular space] -> ADP [cytosol] + H+ [cytosol] + Phosphate [cytosol] + Sulfate [cytosol]
   Genes: k141_128_55 or k141_146_31 or k141_42_9 or k141_74_13 or (k141_140_25 and k141_42_65)

176. Sulfur diffusion
   Sulfur [extracellular space] <-> Sulfur [cytosol]
   Genes: none (spontaneous)

177. Taurine transport via ABC system, EC 3.6.3.36
   ATP [cytosol] + H2O [cytosol] + Taurine [extracellular space] -> ADP [cytosol] + H+ [cytosol] + Phosphate [cytosol] + Taurine [cytosol]
   Genes: k141_149_8 or k141_42_13

178. Thymidine transport in via proton symport
   H+ [extracellular space] + Thymidine [extracellular space] -> H+ [cytosol] + Thymidine [cytosol]
   Genes: k141_124_32

179. Thiamine transport via ABC system
   ATP [cytosol] + H2O [cytosol] + Thiamin [extracellular space] -> ADP [cytosol] + H+ [cytosol] + Phosphate [cytosol] + Thiamin [cytosol]
   Genes: k141_63_8 or (k141_63_8 and k141_63_9)

180. L threonine reversible transport via proton symport
   H+ [extracellular space] + L-Threonine [extracellular space] -> H+ [cytosol] + L-Threonine [cytosol]
   Genes: k141_71_19

181. Trehalose  transport via ABC system
   ATP [cytosol] + H2O [cytosol] + Trehalose [extracellular space] -> ADP [cytosol] + H+ [cytosol] + Phosphate [cytosol] + Trehalose [cytosol]
   Genes: (k141_124_45 and k141_42_20) or (k141_20_1 and k141_42_20 and k141_42_21)

182. Trehalose transport via PEP:Pyr PTS, EC 2.7.1.69
   Phosphoenolpyruvate [cytosol] + Trehalose [extracellular space] -> Pyruvate [cytosol] + Alpha,alpha'-Trehalose 6-phosphate [cytosol]
   Genes: k141_148_13 or (k141_166_90 and k141_96_53 and k141_96_54) or (k141_71_9 and k141_96_53 and k141_96_54)

183. L tryptophan reversible transport via proton symport
   H+ [extracellular space] + L-Tryptophan [extracellular space] -> H+ [cytosol] + L-Tryptophan [cytosol]
   Genes: k141_71_19

184. Thiosulfate transport via ABC system, EC 3.6.3.25
   ATP [cytosol] + H2O [cytosol] + Thiosulfate [extracellular space] -> ADP [cytosol] + H+ [cytosol] + Phosphate [cytosol] + Thiosulfate [cytosol]
   Genes: k141_146_31 or k141_42_9 or k141_74_13

185. Tetracyline/H+ Antiport
   H+ [extracellular space] + Tetracycline [cytosol] -> H+ [cytosol] + Tetracycline [extracellular space]
   Genes: k141_0_2

186. L tyrosine reversible transport via proton symport
   H+ [extracellular space] + L-Tyrosine [extracellular space] -> H+ [cytosol] + L-Tyrosine [cytosol]
   Genes: k141_71_19

187. Urate permease
   H+ [extracellular space] + Urate [extracellular space] -> H+ [cytosol] + Urate [cytosol]
   Genes: k141_166_75

188. Uracil transport in via proton symport
   H+ [extracellular space] + Uracil [extracellular space] -> H+ [cytosol] + Uracil [cytosol]
   Genes: k141_166_75 or k141_49_53

189. L-valine transport via ABC system
   ATP [cytosol] + H2O [cytosol] + L-Valine [extracellular space] -> ADP [cytosol] + H+ [cytosol] + Phosphate [cytosol] + L-Valine [cytosol]
   Genes: k141_127_15 or k141_180_23 or k141_180_24 or k141_96_34 or k141_96_35 or (k141_140_4 and k141_140_5 and k141_140_6 and k141_140_7)

190. L valine reversible transport via proton symport
   H+ [extracellular space] + L-Valine [extracellular space] -> H+ [cytosol] + L-Valine [cytosol]
   Genes: k141_148_68 or k141_71_17

191. Xanthine transport in via proton symport
   H+ [extracellular space] + Xanthine [extracellular space] -> H+ [cytosol] + Xanthine [cytosol]
   Genes: k141_166_75 or k141_49_53

192. Xylotriose ABC transport
   ATP [cytosol] + H2O [cytosol] + Xylotriose [extracellular space] -> ADP [cytosol] + H+ [cytosol] + Phosphate [cytosol] + Xylotriose [cytosol]
   Genes: k141_42_9

193. Oligo-xylan ABC transport
   ATP [cytosol] + H2O [cytosol] + Xylan (4 backbone units, 1 glcur side chain) [extracellular space] -> ADP [cytosol] + H+ [cytosol] + Phosphate [cytosol] + Xylan (4 backbone units, 1 glcur side chain) [cytosol]
   Genes: k141_42_9 or (k141_146_43 and k141_146_44 and k141_180_35 and k141_180_36)

194. Xylobiose ABC transport
   ATP [cytosol] + H2O [cytosol] + Xylobiose [extracellular space] -> ADP [cytosol] + H+ [cytosol] + Phosphate [cytosol] + Xylobiose [cytosol]
   Genes: k141_42_9

195. D-xylose transport via ABC system
   ATP [cytosol] + H2O [cytosol] + D-Xylose [extracellular space] -> ADP [cytosol] + H+ [cytosol] + Phosphate [cytosol] + D-Xylose [cytosol]
   Genes: k141_42_9 or (k141_182_19 and k141_74_12) or (k141_146_43 and k141_146_44 and k141_180_35 and k141_180_36)

196. D-xylose transport in via proton symport
   H+ [extracellular space] + D-Xylose [extracellular space] -> H+ [cytosol] + D-Xylose [cytosol]
   Genes: k141_42_128

197. Zinc transport via ABC system, EC 3.6.3.5
   ATP [cytosol] + H2O [cytosol] + Zinc [extracellular space] -> ADP [cytosol] + H+ [cytosol] + Phosphate [cytosol] + Zinc [cytosol]
   Genes: k141_12_25 or k141_45_11 or k141_6_15 or (k141_55_17 and k141_55_18) or (k141_55_18 and k141_6_15) or (k141_6_14 and k141_6_15) or (k141_55_16 and k141_55_17 and k141_55_18)

198. Facilitated diffusion
   Folate [extracellular space] -> Folate [cytosol]
   Genes: k141_146_30 and k141_146_31 and k141_146_32

199. Acetoin transport via ABC system
   R Acetoin [extracellular space] + ATP [cytosol] + H2O [cytosol] -> R Acetoin [cytosol] + ADP [cytosol] + H+ [cytosol] + Phosphate [cytosol]
   Genes: k141_116_12 or (k141_116_7 and k141_164_9 and k141_42_9)

200. Acetoin efflux  via ABC system
   R Acetoin [cytosol] + ATP [cytosol] + H2O [cytosol] -> R Acetoin [extracellular space] + ADP [cytosol] + H+ [cytosol] + Phosphate [cytosol]
   Genes: k141_116_7 and k141_164_9 and k141_42_9

201. Choline transport via ABC system
   ATP [cytosol] + Choline [extracellular space] + H2O [cytosol] -> ADP [cytosol] + Choline [cytosol] + H+ [cytosol] + Phosphate [cytosol]
   Genes: (k141_103_4 and k141_42_18) or (k141_42_17 and k141_42_18) or (k141_103_1 and k141_103_2 and k141_103_3 and k141_103_4)

202. T00114b
   ATP [cytosol] + Choline [cytosol] + H2O [cytosol] -> ADP [cytosol] + Choline [extracellular space] + H+ [cytosol] + Phosphate [cytosol]
   Genes: k141_103_4 and k141_42_18

203. Copper transport via ABC system, EC 3.6.3.4
   ATP [cytosol] + Copper [extracellular space] + H2O [cytosol] -> ADP [cytosol] + Copper [cytosol] + H+ [cytosol] + Phosphate [cytosol]
   Genes: k141_12_20 or k141_99_14

204. Copper export via ATPase, EC 3.6.3.4
   ATP [cytosol] + Copper [cytosol] + H2O [cytosol] -> ADP [cytosol] + Copper [extracellular space] + H+ [cytosol] + Phosphate [cytosol]
   Genes: k141_12_19 or k141_12_20 or (k141_12_19 and k141_12_20)

205. D-methionine transport via ABC system
   ATP [cytosol] + H2O [cytosol] + D-Methionine [extracellular space] -> ADP [cytosol] + H+ [cytosol] + D-Methionine [cytosol] + Phosphate [cytosol]
   Genes: (k141_8_41 and k141_8_42) or (k141_11_18 and k141_71_26 and k141_96_35) or (k141_148_1 and k141_148_2 and k141_148_3) or (k141_8_41 and k141_8_42 and k141_8_43)

206. Methionine antiporter
   H+ [extracellular space] + D-Methionine [cytosol] -> H+ [cytosol] + D-Methionine [extracellular space]
   Genes: k141_8_45

207. Molybdate transport via ABC system, EC 3.6.3.29
   ATP [cytosol] + H2O [cytosol] + Molybdate [extracellular space] -> ADP [cytosol] + H+ [cytosol] + Molybdate [cytosol] + Phosphate [cytosol]
   Genes: k141_42_9 or k141_65_16 or k141_74_13 or k141_8_26

208. T06232b, EC 3.6.3.29
   ATP [cytosol] + H2O [cytosol] + Molybdate [cytosol] -> ADP [cytosol] + H+ [cytosol] + Molybdate [extracellular space] + Phosphate [cytosol]
   Genes: k141_65_16

209. D-ribose transport via ABC system, EC 3.6.3.17
   ATP [cytosol] + H2O [cytosol] + D-Ribose [extracellular space] -> ADP [cytosol] + H+ [cytosol] + Phosphate [cytosol] + D-Ribose [cytosol]
   Genes: k141_182_19 or k141_42_127 or (k141_148_44 and k141_182_19 and k141_182_24) or (k141_148_44 and k141_182_19 and k141_42_129) or (k141_20_1 and k141_42_127 and k141_42_128) or (k141_20_1 and k141_42_20 and k141_42_21)

210. D ribose transport out via ABC system
   ATP [cytosol] + H2O [cytosol] + D-Ribose [cytosol] -> ADP [cytosol] + H+ [cytosol] + Phosphate [cytosol] + D-Ribose [extracellular space]
   Genes: k141_148_43 or k141_148_44 or (k141_148_44 and k141_182_19 and k141_42_129)

Subsystem: Transport